One subsystem of AGORA2 Salmonella enterica subsp enterica serovar Typhimurium str ST1660 06, a genome-scale metabolic model of Salmonella enterica subsp enterica serovar Typhimurium str ST1660 06, version 2.01: 3 reactions and 7 genes.

- L-cysteate(1-) + H+ => CO2 + Taurine in the cytosol. 3-Sulfoalanine Carboxy-Lyase (EC 4.1.1.15, 4.1.1.29), encoded by WP_001278579.1 or WP_000978690.1.
- L-arginine + Taurine <=> Ornithine + Taurocyamine in the cytosol. L-arginine:taurine amidinotransferase, encoded by AX02_RS01200 or AX02_RS03805 or AX02_RS17195 or WP_000130175.1.
- H2O + Hypotaurine + NAD+ <=> H+ + NADH + Taurine in the cytosol. Hypotaurine:NAD+ Oxidoreductase, encoded by WP_000160774.1.

Subsystem: Taurine and hypotaurine metabolism